AAA027J17_SEED_model (joshamilton/Hamilton_acI_2017): Transport
Organism: an organism or community that the file does not name
55 reactions and 41 genes.
The model file names no subsystems; reactions are grouped by the subsystem or pathway that their identifiers have in BiGG, VMH, KEGG or MetaCyc, so a group may be only a fragment of its pathway.

1. Dipeptide transport via ABC system (met-ala) (rxn05536_c0), EC 3.A.1.5.-
   ATP [cytosol_0] + H2O [cytosol_0] + met-L-ala-L [extracellular_0] -> H+ [cytosol_0] + Phosphate [cytosol_0] + ADP [cytosol_0] + met-L-ala-L [cytosol_0]
   Genes: AAA027J17_CDS_1104

2. L-Valine-ABC transport (rxn05168_c0), EC 3.6.3.22
   ATP [cytosol_0] + H2O [cytosol_0] + L-Valine [extracellular_0] -> H+ [cytosol_0] + Phosphate [cytosol_0] + ADP [cytosol_0] + L-Valine [cytosol_0]
   Genes: AAA027J17_CDS_1947 or AAA027J17_CDS_1946 or AAA027J17_CDS_1948

3. Dipeptide transport via ABC system (ala-leu) (rxn05544_c0), EC 3.6.3.23, 3.A.1.5.-
   ATP [cytosol_0] + H2O [cytosol_0] + Ala-Leu [extracellular_0] -> H+ [cytosol_0] + Phosphate [cytosol_0] + ADP [cytosol_0] + Ala-Leu [cytosol_0]
   Genes: AAA027J17_CDS_1104

4. Gly-Cys ABC transporters (rxn12848_c0), EC 3.A.1.5.-
   ATP [cytosol_0] + Gly-Cys [extracellular_0] + H2O [cytosol_0] -> Gly-Cys [cytosol_0] + Phosphate [cytosol_0] + ADP [cytosol_0]
   Genes: AAA027J17_CDS_1104

5. NAD(P) transhydrogenase (rxn10125_c0), EC 1.6.1.1
   2 H+ [extracellular_0] + NADP [cytosol_0] + NADH [cytosol_0] <-> 2 H+ [cytosol_0] + NAD [cytosol_0] + NADPH [cytosol_0]
   Genes: AAA027J17_CDS_1752 and (AAA027J17_CDS_1751 or AAA027J17_CDS_1750)

6. Orthophosphate-ABC transport (rxn05145_c0), EC 3.6.3.27, 3.A.1.7.-, 7.3.2.1
   ATP [cytosol_0] + H2O [cytosol_0] + Phosphate [extracellular_0] <-> H+ [cytosol_0] + 2 Phosphate [cytosol_0] + ADP [cytosol_0]
   Genes: unknown genes and AAA027J17_CDS_2036 and unknown gene

7. cytochrome oxidase bd (menaquinol-8: 2 protons) (rxn10806_c0)
   2 H+ [cytosol_0] + 0.5 O2 [cytosol_0] + Menaquinol 8 [cytosol_0] -> 2 H+ [extracellular_0] + H2O [cytosol_0] + Menaquinone 8 [cytosol_0]
   Genes: AAA027J17_CDS_1198 or AAA027J17_CDS_1197

8. Gly-Try ABC transporters (rxn12851_c0), EC 3.A.1.5.-
   ATP [cytosol_0] + H2O [cytosol_0] + Gly-Tyr [extracellular_0] -> Phosphate [cytosol_0] + ADP [cytosol_0] + Gly-Tyr [cytosol_0]
   Genes: AAA027J17_CDS_1104

9. NADH dehydrogenase (ubiquinone-8 & 3.5 protons) (rxn10122_c0), EC 1.6.5.3
   4.5 H+ [cytosol_0] + Ubiquinone-8 [cytosol_0] + NADH [cytosol_0] <-> 3.5 H+ [extracellular_0] + Ubiquinol-8 [cytosol_0] + NAD [cytosol_0]
   Genes: AAA027J17_CDS_1740 and AAA027J17_CDS_1739 and AAA027J17_CDS_1741 and AAA027J17_CDS_1737 and (AAA027J17_CDS_1746 or AAA027J17_CDS_1748) and AAA027J17_CDS_1743 and unknown gene and AAA027J17_CDS_1742 and AAA027J17_CDS_1738 and AAA027J17_CDS_1745 and AAA027J17_CDS_1744 and unknown genes and AAA027J17_CDS_1747

10. Spermidine-ABC transport (rxn05175_c0), EC 3.6.3.31
   ATP [cytosol_0] + H2O [cytosol_0] + Spermidine [extracellular_0] -> H+ [cytosol_0] + Phosphate [cytosol_0] + Spermidine [cytosol_0] + ADP [cytosol_0]
   Genes: unknown gene and AAA027J17_CDS_1604 and AAA027J17_CDS_1603 and unknown genes and AAA027J17_CDS_1602

11. Dipeptide transport via ABC system (cgly) (rxn05539_c0), EC 3.6.3.23, 3.A.1.5.-
   ATP [cytosol_0] + H2O [cytosol_0] + Cys-Gly [extracellular_0] -> H+ [cytosol_0] + Phosphate [cytosol_0] + ADP [cytosol_0] + Cys-Gly [cytosol_0]
   Genes: AAA027J17_CDS_1104

12. Dipeptide transport via ABC system (ala-glu) (rxn05541_c0), EC 3.A.1.5.-
   ATP [cytosol_0] + H2O [cytosol_0] + ala-L-glu-L [extracellular_0] -> H+ [cytosol_0] + Phosphate [cytosol_0] + ADP [cytosol_0] + ala-L-glu-L [cytosol_0]
   Genes: AAA027J17_CDS_1104

13. Dipeptide transport via ABC system (gly-asp) (rxn05537_c0), EC 3.6.3.23
   gly-asp-L [extracellular_0] + ATP [cytosol_0] + H2O [cytosol_0] -> H+ [cytosol_0] + gly-asp-L [cytosol_0] + Phosphate [cytosol_0] + ADP [cytosol_0]
   Genes: AAA027J17_CDS_1104

14. cytochrome oxidase bo3 (ubiquinol-8: 2.5 protons) (rxn10113_c0)
   2.5 H+ [cytosol_0] + Ubiquinol-8 [cytosol_0] + 0.5 O2 [cytosol_0] -> 2.5 H+ [extracellular_0] + H2O [cytosol_0] + Ubiquinone-8 [cytosol_0]
   Genes: unknown genes and AAA027J17_CDS_1197 and AAA027J17_CDS_1198 and unknown gene

15. cytochrome-c oxidase (H+/e- = 2) (rxn10043_c0), EC 1.9.3.1
   6 H+ [cytosol_0] + 2 Cytochrome c2+ [cytosol_0] + 0.5 O2 [cytosol_0] <-> 4 H+ [extracellular_0] + H2O [cytosol_0] + 2 Cytochrome c3+ [cytosol_0]
   Genes: unknown gene and AAA027J17_CDS_1195 and AAA027J17_CDS_1203 and AAA027J17_CDS_1204

16. Dipeptide transport via ABC system (ala-his) (rxn05543_c0), EC 3.6.3.23, 3.A.1.5.-
   ATP [cytosol_0] + H2O [cytosol_0] + Ala-His [extracellular_0] -> H+ [cytosol_0] + Phosphate [cytosol_0] + Ala-His [cytosol_0] + ADP [cytosol_0]
   Genes: AAA027J17_CDS_1104

17. Gly-Leu ABC transporters (rxn12849_c0), EC 3.A.1.5.-
   ATP [cytosol_0] + Gly-Leu [extracellular_0] + H2O [cytosol_0] -> Gly-Leu [cytosol_0] + Phosphate [cytosol_0] + ADP [cytosol_0]
   Genes: AAA027J17_CDS_1104

18. Dipeptide transport via ABC system (ala-asp) (rxn05533_c0), EC 3.6.3.23, 3.A.1.5.-
   ATP [cytosol_0] + H2O [cytosol_0] + ala-L-asp-L [extracellular_0] -> H+ [cytosol_0] + Phosphate [cytosol_0] + ADP [cytosol_0] + ala-L-asp-L [cytosol_0]
   Genes: AAA027J17_CDS_1104

19. maltohexaose transport via ABC system (rxn10174_c0)
   ATP [cytosol_0] + H2O [cytosol_0] + Maltohexaose [extracellular_0] -> H+ [cytosol_0] + Phosphate [cytosol_0] + Maltohexaose [cytosol_0] + ADP [cytosol_0]
   Genes: AAA027J17_CDS_1391 or AAA027J17_CDS_1392 or AAA027J17_CDS_1393

20. Dipeptide transport via ABC system (ala-gln) (rxn05540_c0), EC 3.6.3.23, 3.A.1.5.-
   ATP [cytosol_0] + H2O [cytosol_0] + Ala-Gln [extracellular_0] -> H+ [cytosol_0] + Phosphate [cytosol_0] + ADP [cytosol_0] + Ala-Gln [cytosol_0]
   Genes: AAA027J17_CDS_1104

21. L-Isoleucine-ABC transport (rxn05179_c0), EC 3.6.3.22
   ATP [cytosol_0] + H2O [cytosol_0] + L-Isoleucine [extracellular_0] -> H+ [cytosol_0] + Phosphate [cytosol_0] + ADP [cytosol_0] + L-Isoleucine [cytosol_0]
   Genes: AAA027J17_CDS_1947 or AAA027J17_CDS_1948 or AAA027J17_CDS_1946

22. Ammonia transport via diffusion (rxn05466_c0)
   NH3 [extracellular_0] <-> NH3 [cytosol_0]
   Genes: AAA027J17_CDS_1236 or AAA027J17_CDS_1891 or AAA027J17_CDS_1264

23. L-Leucine-ABC transport (rxn05161_c0), EC 3.6.3.22
   ATP [cytosol_0] + H2O [cytosol_0] + L-Leucine [extracellular_0] -> H+ [cytosol_0] + Phosphate [cytosol_0] + ADP [cytosol_0] + L-Leucine [cytosol_0]
   Genes: AAA027J17_CDS_1947 or AAA027J17_CDS_1948 or AAA027J17_CDS_1946

24. Hypoxanthine ion-coupled transport (rxn05201_c0)
   HYXN [extracellular_0] + H+ [extracellular_0] <-> HYXN [cytosol_0] + H+ [cytosol_0]
   Genes: AAA027J17_CDS_2048 or AAA027J17_CDS_2023

25. iron (II) transport via ABC system (rxn05555_c0)
   ATP [cytosol_0] + H2O [cytosol_0] + Fe2+ [extracellular_0] -> H+ [cytosol_0] + Phosphate [cytosol_0] + Fe2+ [cytosol_0] + ADP [cytosol_0]
   Genes: unknown gene

26. chlorideion transport out via diffusion (rxn10473_c0)
   Cl- [extracellular_0] <-> Cl- [cytosol_0]
   Genes: unknown gene

27. Dipeptide transport via ABC system (gly-glu) (rxn05534_c0)
   ATP [cytosol_0] + H2O [cytosol_0] + gly-glu-L [extracellular_0] -> H+ [cytosol_0] + Phosphate [cytosol_0] + gly-glu-L [cytosol_0] + ADP [cytosol_0]
   Genes: AAA027J17_CDS_1104

28. Potassium uptake (rxn05206_c0), EC 1.A.1.-.-
   K+ [extracellular_0] <-> K+ [cytosol_0]
   Genes: AAA027J17_CDS_1910

29. Dipeptide transport via ABC system (gly-gln) (rxn05547_c0), EC 3.6.3.23, 3.A.1.5.-
   ATP [cytosol_0] + H2O [cytosol_0] + Gly-Gln [extracellular_0] -> H+ [cytosol_0] + Phosphate [cytosol_0] + ADP [cytosol_0] + Gly-Gln [cytosol_0]
   Genes: AAA027J17_CDS_1104

30. Dipeptide transport via ABC system (gly-asn) (rxn05546_c0), EC 3.A.1.5.-
   gly-asn-L [extracellular_0] + ATP [cytosol_0] + H2O [cytosol_0] -> H+ [cytosol_0] + gly-asn-L [cytosol_0] + Phosphate [cytosol_0] + ADP [cytosol_0]
   Genes: AAA027J17_CDS_1104

31. cadmium transport out via ABC system (rxn05516_c0), EC 3.6.3.3, 3.6.3.46, 3.A.3.-.-
   ATP [cytosol_0] + H2O [cytosol_0] + Cd2+ [cytosol_0] -> H+ [cytosol_0] + Phosphate [cytosol_0] + Cd2+ [extracellular_0] + ADP [cytosol_0]
   Genes: AAA027J17_CDS_1769 or AAA027J17_CDS_1949

32. Maltotriose transport via ABC system (rxn05608_c0), EC 3.6.3.18
   ATP [cytosol_0] + H2O [cytosol_0] + Amylotriose [extracellular_0] -> H+ [cytosol_0] + Phosphate [cytosol_0] + ADP [cytosol_0] + Amylotriose [cytosol_0]
   Genes: AAA027J17_CDS_1392 and AAA027J17_CDS_1391 and unknown gene and AAA027J17_CDS_1393

33. cytosine transport in via proton symport (rxn05527_c0)
   Cytosine [extracellular_0] + H+ [extracellular_0] <-> Cytosine [cytosol_0] + H+ [cytosol_0]
   Genes: AAA027J17_CDS_1865

34. Mercury (Hg+2) ABC transporter (rxn10343_c0)
   ATP [cytosol_0] + H2O [cytosol_0] + Hg2+ [cytosol_0] -> H+ [cytosol_0] + Phosphate [cytosol_0] + ADP [cytosol_0] + Hg2+ [extracellular_0]
   Genes: AAA027J17_CDS_1769 or AAA027J17_CDS_1949

35. sulfate transport in via proton symport (rxn05651_c0), EC 2.A.53.-.-
   H+ [extracellular_0] + Sulfate [extracellular_0] <-> H+ [cytosol_0] + Sulfate [cytosol_0]
   Genes: unknown gene

36. Dipeptide transport via ABC system (ala-gly) (rxn05542_c0), EC 3.6.3.23, 3.A.1.5.-
   ATP [cytosol_0] + H2O [cytosol_0] + L-alanylglycine [extracellular_0] -> H+ [cytosol_0] + Phosphate [cytosol_0] + L-alanylglycine [cytosol_0] + ADP [cytosol_0]
   Genes: AAA027J17_CDS_1104

37. Thiamine transport in via proton symport (rxn09657_c0)
   H+ [extracellular_0] + Thiamin [extracellular_0] <-> H+ [cytosol_0] + Thiamin [cytosol_0]
   Genes: AAA027J17_CDS_1865

38. Proton sodium antiport (rxn05209_c0)
   H+ [cytosol_0] + Na+ [extracellular_0] <-> H+ [extracellular_0] + Na+ [cytosol_0]
   Genes: AAA027J17_CDS_1099

39. Dipeptide transport via ABC system (gly-met) (rxn05535_c0), EC 3.6.3.23, 3.A.1.5.-
   ATP [cytosol_0] + Gly-Met [extracellular_0] + H2O [cytosol_0] -> H+ [cytosol_0] + Gly-Met [cytosol_0] + Phosphate [cytosol_0] + ADP [cytosol_0]
   Genes: AAA027J17_CDS_1104

40. Uracil ion-coupled transport (rxn05197_c0), EC 2.A.40.-.-
   Uracil [extracellular_0] + H+ [extracellular_0] <-> Uracil [cytosol_0] + H+ [cytosol_0]
   Genes: AAA027J17_CDS_1865

41. Lead (Pb+2) ABC transporter (rxn10344_c0)
   ATP [cytosol_0] + H2O [cytosol_0] + Pb [cytosol_0] -> H+ [cytosol_0] + Phosphate [cytosol_0] + ADP [cytosol_0] + Pb [extracellular_0]
   Genes: AAA027J17_CDS_1769 or AAA027J17_CDS_1949

42. Maltose-ABC transport (rxn05170_c0), EC 3.6.3.18, 3.6.3.19, 3.A.1.1.-
   ATP [cytosol_0] + Maltose [extracellular_0] + H2O [cytosol_0] -> H+ [cytosol_0] + Maltose [cytosol_0] + Phosphate [cytosol_0] + ADP [cytosol_0]
   Genes: AAA027J17_CDS_1392 and AAA027J17_CDS_1391 and AAA027J17_CDS_1393

43. Gly-Phe ABC transporters (rxn12850_c0), EC 3.A.1.5.-
   Gly-Phe [extracellular_0] + ATP [cytosol_0] + H2O [cytosol_0] -> Gly-Phe [cytosol_0] + Phosphate [cytosol_0] + ADP [cytosol_0]
   Genes: AAA027J17_CDS_1104

44. Urea transport via facilitate diffusion (rxn05667_c0)
   Urea [extracellular_0] <-> Urea [cytosol_0]
   Genes: unknown gene

45. Putrescine-ABC transport (rxn05163_c0), EC 3.6.3.31
   Putrescine [extracellular_0] + ATP [cytosol_0] + H2O [cytosol_0] -> H+ [cytosol_0] + Putrescine [cytosol_0] + Phosphate [cytosol_0] + ADP [cytosol_0]
   Genes: unknown gene and AAA027J17_CDS_1604 and AAA027J17_CDS_1603 and unknown genes and AAA027J17_CDS_1602

46. Dipeptide transport via ABC system (ala-thr) (rxn05545_c0), EC 3.A.1.5.-
   ATP [cytosol_0] + H2O [cytosol_0] + ala-L-Thr-L [extracellular_0] -> H+ [cytosol_0] + Phosphate [cytosol_0] + ala-L-Thr-L [cytosol_0] + ADP [cytosol_0]
   Genes: AAA027J17_CDS_1104

47. Dipeptide transport via ABC system (gly-pro-L) (rxn05538_c0), EC 3.A.1.5.-
   ATP [cytosol_0] + gly-pro-L [extracellular_0] + H2O [cytosol_0] -> H+ [cytosol_0] + gly-pro-L [cytosol_0] + Phosphate [cytosol_0] + ADP [cytosol_0]
   Genes: AAA027J17_CDS_1104

48. allantoin transport in via proton symport (rxn05682_c0)
   Allantoin [extracellular_0] + H+ [extracellular_0] <-> Allantoin [cytosol_0] + H+ [cytosol_0]
   Genes: AAA027J17_CDS_1865

49. magnesium transport via ABC system (rxn10571_c0), EC 3.6.3.2, 7.2.2.m
   ATP [cytosol_0] + H2O [cytosol_0] + Mg [extracellular_0] -> H+ [cytosol_0] + Phosphate [cytosol_0] + ADP [cytosol_0] + Mg [cytosol_0]
   Genes: unknown gene

50. Fe3+-ABC transport (rxn05195_c0), EC 3.6.3.30, 7.2.2.e
   fe3 [extracellular_0] + ATP [cytosol_0] + H2O [cytosol_0] -> fe3 [cytosol_0] + H+ [cytosol_0] + Phosphate [cytosol_0] + ADP [cytosol_0]
   Genes: unknown gene

51. H2Ot5 (rxn05319_c0)
   H2O [cytosol_0] -> H2O [extracellular_0]
   Genes: unknown gene

52. CO2 transport via diffusion (rxn05467_c0)
   CO2 [extracellular_0] <-> CO2 [cytosol_0]
   Genes: unknown gene

53. O2 transport via diffusion (rxn05468_c0)
   O2 [extracellular_0] <-> O2 [cytosol_0]
   Genes: unknown gene

54. Copper transport via ABC system (rxn10481_c0)
   Cu2+ [extracellular_0] + ATP [cytosol_0] + H2O [cytosol_0] -> Cu2+ [cytosol_0] + H+ [cytosol_0] + Phosphate [cytosol_0] + ADP [cytosol_0]
   Genes: AAA027J17_CDS_1769 or AAA027J17_CDS_1949

55. Copper export via ATPase (rxn05528_c0), EC 3.6.3.-, 3.6.3.4, 3.A.3.-.-
   Cu2+ [cytosol_0] + ATP [cytosol_0] + H2O [cytosol_0] -> Cu2+ [extracellular_0] + H+ [cytosol_0] + Phosphate [cytosol_0] + ADP [cytosol_0]
   Genes: AAA027J17_CDS_1769 or AAA027J17_CDS_1949